IAI1 (PaulineGHG/aucomana): aerobic respiration II (cytochrome c) (yeast)
Organism: an organism or community that the file does not name
3 reactions and 24 genes.

reaction | equation | compartment | EC | gene rule | PMID
CYTOCHROME-C-OXIDASE-RXN | 4 a reduced c-type cytochrome [extracellular] + 8 H+ [cytosol] + dioxygen [cytosol] -> 4 H+ [extracellular] + 2 H2O [cytosol] + 4 an oxidized c-type cytochrome [extracellular] | several | - | (ECIAI1_4549) or (ECIAI1_2467) | -
NADH dehydrogenase (ubiquinone-8 ) | a ubiquinone + NADH + H+ -> an ubiquinol + NAD+ | cytosol | - | (ECIAI1_2362) or (ECIAI1_2357) or (ECIAI1_2360) or (ECIAI1_2350) or (ECIAI1_2359) or (ECIAI1_2356) or (ECIAI1_2351) or (ECIAI1_2353) or (ECIAI1_2358) or (ECIAI1_2355) or (ECIAI1_2354) or (ECIAI1_2361) or (ECIAI1_2352) | -
fumarate reductase (anaerobic) | a ubiquinone + succinate -> an ubiquinol + fumarate | cytosol | - | (ECIAI1_0697) or (ECIAI1_4391) or (ECIAI1_0695) or (ECIAI1_0698) or (ECIAI1_4390) or (ECIAI1_0109) or (ECIAI1_4388) or (ECIAI1_0696) or (ECIAI1_4389) | -